One subsystem of SRR9220208.asm1 (Gibbons-Lab/2021_microbiome_course_data), a genome-scale metabolic model of an organism or community that the file does not name: 7 reactions and 6 genes.
The model file names no subsystems; reactions are grouped by the subsystem or pathway that their identifiers have in BiGG, VMH, KEGG or MetaCyc, so a group may be only a fragment of its pathway.

1. 6-phospho-beta-galactosidase
   H2O + Lactose-6-phosphate <=> D-Galactose 6-phosphate + Beta-D-Glucose  (cytosol)
   Genes: k141_37_49

2. ATP D-glucose 6-phosphotransferase
   ATP + Beta-D-Glucose => ADP + Beta D glucose 6 phosphate + H+  (cytosol)
   Genes: k141_52_7

3. Arbutin 6-phosphate glucohydrolase
   Arbutin 6-phosphate + H2O => Beta D glucose 6 phosphate + Hydroquinone  (cytosol)
   Genes: k141_51_11

4. Aldose 1-epimerase, EC 5.1.3.3
   Alpha D-glucose <=> D-Glucose  (cytosol)
   Genes: k141_37_39

5. Hexokinase (D-glucose:ATP)
   ATP + D-Glucose => ADP + D-Glucose 6-phosphate + H+  (cytosol)
   Genes: k141_52_7

6. Ribokinase reversible
   ATP + D-Ribose => ADP + Alpha-D-Ribose 5-phosphate + H+  (cytosol)
   Genes: k141_51_2

7. Tagatose-6-phosphate kinase
   ATP + D-Tagatose 6-phosphate => ADP + D-Tagatose 1,6-biphosphate + H+  (cytosol)
   Genes: k141_68_26

Subsystem: Carbohydrate Metabolism